CLasFL17_M13 (cristalzucsd/Liberibacter): Gluconeogenesis
Organism: an organism or community that the file does not name
7 reactions and 8 genes.

1. Enolase, EC 4.2.1.11
   D-Glycerate 2-phosphate <-> H2O + Phosphoenolpyruvate  (unknownCompartment1)
   Genes: VBICanLib130745_0574

2. Pyruvate kinase, EC 2.7.1.40
   H+ + ADP + Phosphoenolpyruvate -> ATP + Pyruvate  (unknownCompartment1)
   Genes: VBICanLib130745_0355 or VBICanLib130745_0355

3. Pyruvate dehydrogenase (dihydrolipoamide) reversible, EC 2.3.1.12, 2.3.1.168
   CoA + S-Acetyldihydrolipoamide <-> Acetyl-CoA + Dihydrolipoamide  (unknownCompartment1)
   Genes: VBICanLib130745_0570 or VBICanLib130745_1001

4. Phosphoglycerate mutase, EC 5.4.2.1, 5.4.2.11, 5.4.2.12
   D-Glycerate 2-phosphate <-> 3-Phospho-D-glycerate  (unknownCompartment1)
   Genes: VBICanLib130745_0173

5. Phosphoglycerate kinase, EC 2.7.2.3
   ATP + 3-Phospho-D-glycerate <-> ADP + 3-Phospho-D-glyceroyl phosphate  (unknownCompartment1)
   Genes: VBICanLib130745_0593

6. Glyceraldehyde-3-phosphate dehydrogenase, EC 1.2.1.12, 1.2.1.59
   NAD+ + Phosphate + Glyceraldehyde 3-phosphate <-> H+ + NADH + 3-Phospho-D-glyceroyl phosphate  (unknownCompartment1)
   Genes: VBICanLib130745_0592

7. Triose-phosphate isomerase, EC 5.3.1.1
   Dihydroxyacetone phosphate <-> Glyceraldehyde 3-phosphate  (unknownCompartment1)
   Genes: VBICanLib130745_0087